Biosynthesis of nucleotide sugars - Maribacter sp. MJ134
KEGG pathway mare01250
Organism: Maribacter sp. MJ134 (Prokaryotes > Bacteria > Bacteroidota > Maribacter)
Genes are placed on KEGG's reference pathway by orthology. The organism may not use every step.
Only part of this genome's gene assignments is listed here.
Class: Pathway map

CMP-KDO biosynthesis, ribulose-5P => CMP-KDO (module M00063, complete in this genome)
1. D-Ribulose 5-phosphate => D-Arabinose 5-phosphate. D-Arabinose 5-phosphate <=> D-Ribulose 5-phosphate (R01530, EC 5.3.1.13). Catalysed by arabinose-5-phosphate isomerase: EJ994_07590.
2. D-Arabinose 5-phosphate => 3-Deoxy-D-manno-octulosonate 8-phosphate. 3-Deoxy-D-manno-octulosonate 8-phosphate + Orthophosphate <=> Phosphoenolpyruvate + D-Arabinose 5-phosphate + H2O (R03254, EC 2.5.1.55). Catalysed by 2-dehydro-3-deoxyphosphooctonate aldolase (KDO 8-P synthase): EJ994_08850.
3. 3-Deoxy-D-manno-octulosonate 8-phosphate => 3-Deoxy-D-manno-octulosonate. 3-Deoxy-D-manno-octulosonate 8-phosphate + H2O <=> 3-Deoxy-D-manno-octulosonate + Orthophosphate (R03350, EC 3.1.3.45). Catalysed by 3-deoxy-D-manno-octulosonate 8-phosphate phosphatase (KDO 8-P phosphatase): EJ994_05350.
4. 3-Deoxy-D-manno-octulosonate => CMP-3-deoxy-D-manno-octulosonate. CTP + 3-Deoxy-D-manno-octulosonate <=> Diphosphate + CMP-3-deoxy-D-manno-octulosonate (R03351, EC 2.7.7.38). Catalysed by 3-deoxy-manno-octulosonate cytidylyltransferase (CMP-KDO synthetase): kdsB (EJ994_02420).

dTDP-L-Rha biosynthesis, Glc-1P => dTDP-L-Rha (module M00793, complete in this genome)
1. D-Glucose 1-phosphate => dTDP-glucose. dTTP + D-Glucose 1-phosphate <=> Diphosphate + dTDP-glucose (R02328, EC 2.7.7.24). Catalysed by glucose-1-phosphate thymidylyltransferase: rfbA (EJ994_13110).
2. dTDP-glucose => dTDP-4-oxo-6-deoxy-D-glucose. dTDP-glucose <=> dTDP-4-oxo-6-deoxy-D-glucose + H2O (R06513, EC 4.2.1.46). Catalysed by dTDP-glucose 4,6-dehydratase: EJ994_13040, rfbB (EJ994_13115).
3. dTDP-4-oxo-6-deoxy-D-glucose <=> dTDP-4-dehydro-beta-L-rhamnose (R06514, EC 5.1.3.13). Catalysed by dTDP-4-dehydrorhamnose 3,5-epimerase: rfbC (EJ994_13105).
4. dTDP-4-dehydro-beta-L-rhamnose => dTDP-L-rhamnose. dTDP-L-rhamnose + NADP+ <=> dTDP-4-dehydro-beta-L-rhamnose + NADPH + H+ (R02777, EC 1.1.1.133). Catalysed by dTDP-4-dehydrorhamnose reductase: rfbD (EJ994_13100).

UDP-GalNAcA biosynthesis, UDP-GlcNAc => UDP-GalNAcA (module M01036, complete in this genome)
1. UDP-N-acetyl-alpha-D-glucosamine => UDP-N-acetyl-2-amino-2-deoxy-D-glucuronate. UDP-N-acetyl-alpha-D-glucosamine + 2 NAD+ + H2O <=> UDP-N-acetyl-2-amino-2-deoxy-D-glucuronate + 2 NADH + 2 H+ (R00421, EC 1.1.1.136). Catalysed by UDP-N-acetyl-D-glucosamine/UDP-N-acetyl-D-galactosamine dehydrogenase: EJ994_06480.
2. UDP-N-acetyl-2-amino-2-deoxy-D-glucuronate <=> UDP-N-acetyl-D-galactosaminuronic acid (R08706, EC 5.1.3.45). Catalysed by UDP-N-acetylglucosamine/UDP-N-acetyl-alpha-D-glucosaminouronate 4-epimerase: EJ994_06465.
3. From the substrate of step 1: UDP-N-acetyl-alpha-D-glucosamine <=> UDP-N-acetyl-D-galactosamine (R00418, EC 5.1.3.7). Catalysed by UDP-N-acetylglucosamine/UDP-N-acetyl-alpha-D-glucosaminouronate 4-epimerase: EJ994_06465.
4. UDP-N-acetyl-D-galactosamine => UDP-N-acetyl-D-galactosaminuronic acid. UDP-N-acetyl-D-galactosamine + 2 NAD+ + H2O <=> UDP-N-acetyl-D-galactosaminuronic acid + 2 NADH + 2 H+ (R06894, EC 1.1.1.-). Catalysed by UDP-N-acetyl-D-glucosamine/UDP-N-acetyl-D-galactosamine dehydrogenase: EJ994_06480.

dTDP-D-Fuc4NAc biosynthesis, Glc-1P => dTDP-D-Fuc4NAc (module M01025, complete in this genome)
1. D-Glucose 1-phosphate => dTDP-glucose. Reaction R02328 (rfbA), as in step 1 of module M00793.
2. dTDP-glucose => dTDP-4-oxo-6-deoxy-D-glucose. Reaction R06513 (EJ994_13040, rfbB), as in step 2 of module M00793.
3. dTDP-4-oxo-6-deoxy-D-glucose => dTDP-4-amino-4,6-dideoxy-D-galactose. dTDP-4-amino-4,6-dideoxy-D-galactose + 2-Oxoglutarate <=> dTDP-4-oxo-6-deoxy-D-glucose + L-Glutamate (R04438, EC 2.6.1.59). Catalysed by dTDP-4-amino-4,6-dideoxygalactose transaminase: EJ994_13085.
4. dTDP-4-amino-4,6-dideoxy-D-galactose => dTDP-4-acetamido-4,6-dideoxy-alpha-D-galactose. Acetyl-CoA + dTDP-4-amino-4,6-dideoxy-D-galactose <=> CoA + dTDP-4-acetamido-4,6-dideoxy-alpha-D-galactose (R10142, EC 2.3.1.210). Catalysed by dTDP-4-amino-4,6-dideoxy-D-galactose acyltransferase: EJ994_13090.

GDP-Man biosynthesis, Fru-6P => GDP-Man (module M01000, complete in this genome)
1. D-Fructose 6-phosphate <=> D-Mannose 6-phosphate. D-Mannose 6-phosphate <=> D-Fructose 6-phosphate (R00772, EC 5.3.1.8). Catalysed by mannose-6-phosphate isomerase: EJ994_01720.
2. D-Mannose 6-phosphate <=> D-Mannose 1-phosphate (R01818, EC 5.4.2.8). Catalysed by phosphomannomutase: glmM (EJ994_04205).
3. D-Mannose 1-phosphate => GDP-mannose. GTP + D-Mannose 1-phosphate <=> Diphosphate + GDP-mannose (R00885, EC 2.7.7.13). Catalysed by mannose-1-phosphate guanylyltransferase: EJ994_00335.

UDP-GlcA/GalA biosynthesis, UDP-Glc => UDP-GlcA => UDP-GalA (module M00999, complete in this genome)
1. UDP-glucose => UDP-glucuronate. UDP-glucose + H2O + 2 NAD+ <=> UDP-glucuronate + 2 NADH + 2 H+ (R00286, EC 1.1.1.22). Catalysed by UDPglucose 6-dehydrogenase: EJ994_06475.
2. UDP-glucuronate <=> UDP-D-galacturonate (R01385, EC 5.1.3.6). Catalysed by UDP-glucuronate 4-epimerase: EJ994_00260, EJ994_06460.

UDP-MurNAc biosynthesis, Fru-6P => UDP-MurNAc (module M00995, partly present)
1. D-Fructose 6-phosphate => D-Glucosamine 6-phosphate. L-Glutamine + D-Fructose 6-phosphate <=> L-Glutamate + D-Glucosamine 6-phosphate (R00768, EC 2.6.1.16). Catalysed by glutamine---fructose-6-phosphate transaminase (isomerizing): glmS (EJ994_15075).
2. D-Glucosamine 6-phosphate => alpha-D-Glucosamine 1-phosphate. Reaction R02060.
3. alpha-D-Glucosamine 1-phosphate => N-Acetyl-alpha-D-glucosamine 1-phosphate. Reaction R05332.
4. N-Acetyl-alpha-D-glucosamine 1-phosphate => UDP-N-acetyl-alpha-D-glucosamine. Reaction R00416.
5. UDP-N-acetyl-alpha-D-glucosamine => UDP-N-acetyl-3-(1-carboxyvinyl)-D-glucosamine. Phosphoenolpyruvate + UDP-N-acetyl-alpha-D-glucosamine <=> UDP-N-acetyl-3-(1-carboxyvinyl)-D-glucosamine + Orthophosphate (R00660, EC 2.5.1.7). Catalysed by UDP-N-acetylglucosamine 1-carboxyvinyltransferase: murA (EJ994_05455).
6. UDP-N-acetyl-3-(1-carboxyvinyl)-D-glucosamine => UDP-N-acetylmuramate. UDP-N-acetylmuramate + NAD+ <=> UDP-N-acetyl-3-(1-carboxyvinyl)-D-glucosamine + NADH + H+ (R03191, EC 1.3.1.98). Catalysed by UDP-N-acetylmuramate dehydrogenase: EJ994_01300. Alternatively: UDP-N-acetylmuramate + NADP+ <=> UDP-N-acetyl-3-(1-carboxyvinyl)-D-glucosamine + NADPH + H+ (R03192, EC 1.3.1.98). Catalysed by UDP-N-acetylmuramate dehydrogenase: EJ994_01300.

UDP-Glc biosynthesis, Glc => UDP-Glc (module M00549, partly present)
1. alpha-D-Glucose => alpha-D-Glucose 6-phosphate. Polyphosphate + alpha-D-Glucose <=> Polyphosphate + alpha-D-Glucose 6-phosphate (R02189, EC 2.7.1.63). Catalysed by polyphosphate glucokinase: EJ994_08800.
2. alpha-D-Glucose 6-phosphate => D-Glucose 1-phosphate. D-Glucose 1-phosphate <=> alpha-D-Glucose 6-phosphate (R00959, EC 5.4.2.2). Catalysed by phosphoglucomutase: EJ994_03320.
3. D-Glucose 1-phosphate => UDP-glucose. Reaction R00289.

Further reactions
UDP-2-acetamido-2-deoxy-alpha-D-ribo-hex-3-uluronate => UDP-2-acetamido-3-amino-2,3-dideoxy-alpha-D-glucuronate. UDP-2-acetamido-2-deoxy-alpha-D-ribo-hex-3-uluronate + L-Glutamate <=> UDP-2-acetamido-3-amino-2,3-dideoxy-alpha-D-glucuronate + 2-Oxoglutarate (R10141, EC 2.6.1.98). Catalysed by UDP-2-acetamido-2-deoxy-ribo-hexuluronate aminotransferase: EJ994_10130.
1,6-Anhydro-N-acetyl-beta-muramate => N-Acetylmuramic acid 6-phosphate. ATP + 1,6-Anhydro-N-acetyl-beta-muramate + H2O <=> ADP + N-Acetylmuramic acid 6-phosphate (R12755, EC 2.7.1.170). Catalysed by anhydro-N-acetylmuramic acid kinase: EJ994_06815.
alpha-D-Galactose => alpha-D-Galactose 1-phosphate. ATP + alpha-D-Galactose <=> ADP + alpha-D-Galactose 1-phosphate (R01092, EC 2.7.1.6). Catalysed by galactokinase: galK (EJ994_05380).
UDP-glucose <=> UDP-alpha-D-galactose (R00291, EC 5.1.3.2). Catalysed by UDP-glucose 4-epimerase: galE (EJ994_10125).
alpha-D-Glucose 6-phosphate <=> D-Fructose 6-phosphate (R13199, EC 5.3.1.9). Catalysed by glucose-6-phosphate isomerase: EJ994_14905.
D-Fructose => D-Fructose 6-phosphate. ATP + D-Fructose <=> ADP + D-Fructose 6-phosphate (R00760, EC 2.7.1.4). Catalysed by fructokinase: EJ994_14530.

Modules complete in this genome
CMP-KDO biosynthesis, ribulose-5P => CMP-KDO (M00063)
dTDP-L-Rha biosynthesis, Glc-1P => dTDP-L-Rha (M00793)
UDP-GalNAcA biosynthesis, UDP-GlcNAc => UDP-GalNAcA (M01036)
UDP-GlcA/GalA biosynthesis, UDP-Glc => UDP-GlcA => UDP-GalA (M00999)
dTDP-D-Fuc4NAc biosynthesis, Glc-1P => dTDP-D-Fuc4NAc (M01025)
GDP-Man biosynthesis, Fru-6P => GDP-Man (M01000)
